Model Exported from COBRA Toolbox (emilpaulitz/PCM): MetaCyc:thiamine diphosphate biosynthesis IV (eukaryotes)
Organism: Arabidopsis thaliana
4 reactions and 2 genes.

- 4-Amino-5-hydroxymethyl-2-methylpyrimidine diphosphate + 2-(2-Carboxy-4-methylthiazol-5-yl)ethyl phosphate <-> CO2, carbon dioxide + Diphosphate, Pyrophosphate + H+, proton + Thiamin monophosphate in the chloroplast. 2-methyl-4-amino-5-hydroxymethylpyrimidine-diphosphate:2-(2-carboxy-4-methylthiazol-5-yl)ethyl phosphate 2-methyl-4-aminopyrimidine-5-methenyltransferase (EC 2.5.1.3), encoded by TH1 [At1g22940]. Rhea 47848, 47849; KEGG R10712; MetaNetX MNXR114031.
- H+, proton + 4-Amino-5-hydroxymethyl-2-methylpyrimidine diphosphate + 4-Methyl-5-(2-phosphooxyethyl)thiazole -> Diphosphate, Pyrophosphate + Thiamin monophosphate in the chloroplast. 2-methyl-4-amino-5-hydroxymethylpyrimidine-diphosphate:4-methyl-5-(2-phosphoethyl)-thiazole 2-methyl-4-aminopyridine-5-methenyltransferase (EC 2.5.1.3), encoded by TH1 [At1g22940]. Rhea 22328, 22329; KEGG R03223; MetaNetX MNXR188922. Imported from aragem model, gpr from Uniprot
- H2O, water + Thiamin monophosphate -> Orthophosphate + Thiamine in the chloroplast. thiamin monophosphate phosphohydrolase (EC 3.1.3.1, 3.1.3.100, 3.1.3.2), no gene assigned. Rhea 47948, 47949; KEGG R02135; MetaNetX MNXR104823. Imported from aragem model, gpr from Uniprot
- Adenosine 5-triphosphate + Thiamine -> Adenosine 5-monophosphate + ThPP, Thiamine pyrophosphate + H+, proton in the chloroplast. ATP:thiamine diphosphotransferase (EC 2.7.6.2), encoded by GRMZM2G031461_T01.CDS. Rhea 11576, 11577; KEGG R00619; MetaNetX MNXR104886. Evidence and GPR from Uniprot or BRENDA

Genes: TH1, GRMZM2G031461_T01.CDS